Glycolysis / Gluconeogenesis in Lactobacillus bombicola
Subsystem of Lactobacillus bombicola strain R-53102 (Tjmoutinho/Lactobacillus), a genome-scale metabolic model of Lactobacillus bombicola. It holds 14 reactions and 19 genes.
The model file names no subsystems; reactions are grouped by the subsystem or pathway that their identifiers have in BiGG, VMH, KEGG or MetaCyc, so a group may be only a fragment of its pathway.

1. Salicin 6-phosphate glucohydrolase (rxn03482_c), EC 3.2.1.86
   H2O + Salicin-6P -> beta-D-Glucose 6-phosphate + Saligenin  (cytosol)
   Genes: (1505723_._3_._peg_._1218 or 1505723_._3_._peg_._496 or 1505723_._3_._peg_._497 or 1505723_._3_._peg_._658 or 1505723_._3_._peg_._694 or 1505723_._3_._peg_._940) or (1505723_._3_._peg_._1218 or 1505723_._3_._peg_._496 or 1505723_._3_._peg_._497 or 1505723_._3_._peg_._658 or 1505723_._3_._peg_._694 or 1505723_._3_._peg_._940)

2. beta-D-Glucose 6-phosphate ketol-isomerase (rxn02380_c), EC 5.3.1.9
   beta-D-Glucose 6-phosphate <-> D-fructose-6-phosphate  (cytosol)
   Genes: 1505723_._3_._peg_._651

3. alpha-D-Glucose 6-phosphate ketol-isomerase (rxn01977_c), EC 5.1.3.15, 5.3.1.9
   D-glucose-6-phosphate <-> beta-D-Glucose 6-phosphate  (cytosol)
   Genes: 1505723_._3_._peg_._651

4. D-Glyceraldehyde-3-phosphate:NAD+ oxidoreductase(phosphorylating) (rxn00781_c), EC 1.2.1.12, 1.2.1.59
   NAD + Phosphate + Glyceraldehyde3-phosphate <-> NADH + H+ + 1,3-Bisphospho-D-glycerate  (cytosol)
   Genes: 1505723_._3_._peg_._602

5. ATP:3-phospho-D-glycerate 1-phosphotransferase (rxn01100_c), EC 2.7.2.3
   ATP + 3-Phosphoglycerate <-> ADP + 1,3-Bisphospho-D-glycerate  (cytosol)
   Genes: 1505723_._3_._peg_._603

6. (S)-Lactate:NAD+ oxidoreductase (rxn00499_c), EC 1.1.1.27
   NAD + L-Lactate <-> NADH + Pyruvate + H+  (cytosol)
   Genes: (1505723_._3_._peg_._368 or 1505723_._3_._peg_._787) or (1505723_._3_._peg_._368 or 1505723_._3_._peg_._787)

7. ATP:pyruvate 2-O-phosphotransferase (rxn00148_c), EC 2.7.1.40
   ATP + Pyruvate <-> ADP + Phosphoenolpyruvate + H+  (cytosol)
   Genes: 1505723_._3_._peg_._250

8. 2-phospho-D-glycerate hydro-lyase (phosphoenolpyruvate-forming) (rxn00459_c), EC 4.2.1.11
   2-Phospho-D-glycerate <-> H2O + Phosphoenolpyruvate  (cytosol)
   Genes: 1505723_._3_._peg_._469

9. D-glyceraldehyde-3-phosphate aldose-ketose-isomerase (rxn00747_c), EC 5.3.1.1
   Glyceraldehyde3-phosphate <-> Glycerone-phosphate  (cytosol)
   Genes: 1505723_._3_._peg_._604

10. Arbutin 6-phosphate glucohydrolase (rxn03481_c), EC 3.2.1.86
   H2O + Arbutin-6P -> Quinol + beta-D-Glucose 6-phosphate  (cytosol)
   Genes: (1505723_._3_._peg_._1218 or 1505723_._3_._peg_._496 or 1505723_._3_._peg_._497 or 1505723_._3_._peg_._658 or 1505723_._3_._peg_._694 or 1505723_._3_._peg_._940) or (1505723_._3_._peg_._1218 or 1505723_._3_._peg_._496 or 1505723_._3_._peg_._497 or 1505723_._3_._peg_._658 or 1505723_._3_._peg_._694 or 1505723_._3_._peg_._940)

11. 2-Phospho-D-glycerate 2,3-phosphomutase (rxn01106_c), EC 5.4.2.1, 5.4.2.11, 5.4.2.12
   2-Phospho-D-glycerate <-> 3-Phosphoglycerate  (cytosol)
   Genes: 1505723_._3_._peg_._1282 or 1505723_._3_._peg_._901

12. Ethanol:NAD+ oxidoreductase (rxn00543_c), EC 1.1.1.1, 1.1.1.71
   NAD + Ethanol <-> NADH + H+ + Acetaldehyde  (cytosol)
   Genes: 1505723_._3_._peg_._980 or 1505723_._3_._peg_._980

13. alpha-D-Glucose 1-phosphate 1,6-phosphomutase (rxn00704_c), EC 5.4.2.2, 5.4.2.5
   Glucose-1-phosphate <-> D-glucose-6-phosphate  (cytosol)
   Genes: 1505723_._3_._peg_._653

14. D-glucose 1-epimerase (rxn01171_c), EC 5.1.3.3
   D-Glucose <-> beta-D-Glucose  (cytosol)
   Genes: 1505723_._3_._peg_._504